Transport in Candidatus Gastranaerophilales bacterium HUM_20
Subsystem of 1916232.0 (lanl/friendlyNets), a genome-scale metabolic model of Candidatus Gastranaerophilales bacterium HUM_20. It holds 70 reactions and 16 genes.
The model file names no subsystems; reactions are grouped by the subsystem or pathway that their identifiers have in BiGG, VMH, KEGG or MetaCyc, so a group may be only a fragment of its pathway.

1. ADNt2r
   H+ [extracellular space] + Adenosine [extracellular space] ⇌ Adenosine [cytosol] + H+ [cytosol]
   Genes: DAB21813.1 or DAB21812.1

2. Lead (Pb+2) ABC transporter
   Pb [cytosol] + H2O [cytosol] + ATP [cytosol] → Pb [extracellular space] + ADP [cytosol] + Phosphate [cytosol] + H+ [cytosol]
   Genes: DAB21985.1

3. oligopeptide-transporting ATPase, EC 3.6.3.23, 3.A.1.5.-
   L-alanylglycine [extracellular space] + H2O [cytosol] + ATP [cytosol] → L-alanylglycine [cytosol] + ADP [cytosol] + Phosphate [cytosol] + H+ [cytosol]
   Genes: DAB24417.1

4. deoxyuridine transport in via proton symport (periplasm)
   Deoxyuridine [extracellular space] + H+ [extracellular space] ⇌ Deoxyuridine [cytosol] + H+ [cytosol]
   Genes: DAB21813.1 or DAB21812.1

5. Dipeptide transport via ABC system (ala-thr), EC 3.A.1.5.-
   ala-L-Thr-L [extracellular space] + H2O [cytosol] + ATP [cytosol] → ala-L-Thr-L [cytosol] + ADP [cytosol] + Phosphate [cytosol] + H+ [cytosol]
   Genes: DAB24417.1

6. phosphate ABC transporter permease protein
   PPi [cytosol] + H+ [cytosol] → PPi [extracellular space] + H+ [extracellular space]
   Genes: DAB24253.1

7. Dipeptide transport via ABC system (ala-glu), EC 3.A.1.5.-
   ala-L-glu-L [extracellular space] + H2O [cytosol] + ATP [cytosol] → ala-L-glu-L [cytosol] + ADP [cytosol] + Phosphate [cytosol] + H+ [cytosol]
   Genes: DAB24417.1

8. Cadmium-translocating P-type ATPase, EC 3.6.3.3, 3.6.3.46, 3.A.3.-.-
   Cd2+ [cytosol] + H2O [cytosol] + ATP [cytosol] → Cd2+ [extracellular space] + ADP [cytosol] + Phosphate [cytosol] + H+ [cytosol]
   Genes: DAB21985.1

9. INSt2r
   Inosine [extracellular space] + H+ [extracellular space] ⇌ H+ [cytosol] + Inosine [cytosol]
   Genes: DAB21813.1 or DAB21812.1

10. ATP phosphohydrolase (glycerol-3-phosphate-importing), EC 3.6.3.20, 7.6.2.j
   Glycerol-3-phosphate [extracellular space] + H2O [cytosol] + ATP [cytosol] → Glycerol-3-phosphate [cytosol] + ADP [cytosol] + Phosphate [cytosol] + H+ [cytosol]
   Genes: DAB22854.1

11. H2Ot5
   H2O [cytosol] → H2O [extracellular space]
   Genes: DAB24159.1

12. Na+/glutamate symport
   L-Glutamate [extracellular space] + Na+ [extracellular space] ⇌ Na+ [cytosol] + L-Glutamate [cytosol]
   Genes: DAB19565.1 or DAB20513.1

13. GLUt2
   L-Glutamate [extracellular space] + H+ [extracellular space] ⇌ L-Glutamate [cytosol] + H+ [cytosol]
   Genes: DAB19565.1 or DAB20513.1

14. Transport of cytidine, extracellular
   Cytidine [extracellular space] + H+ [extracellular space] ⇌ Cytidine [cytosol] + H+ [cytosol]
   Genes: DAB21813.1 or DAB21812.1

15. Transport of thymidine, extracellular
   Thymidine [extracellular space] + H+ [extracellular space] ⇌ Thymidine [cytosol] + H+ [cytosol]
   Genes: DAB21813.1 or DAB21812.1

16. oligopeptide-transporting ATPase, EC 3.6.3.23, 3.A.1.5.-
   Cys-Gly [extracellular space] + H2O [cytosol] + ATP [cytosol] → Cys-Gly [cytosol] + ADP [cytosol] + Phosphate [cytosol] + H+ [cytosol]
   Genes: DAB24417.1

17. nickel transport via ABC system, EC 3.6.3.24, 7.2.2.i
   Ni2+ [extracellular space] + H2O [cytosol] + ATP [cytosol] → Ni2+ [cytosol] + ADP [cytosol] + Phosphate [cytosol] + H+ [cytosol]
   Genes: DAB24421.1

18. potassium irreversible transport via proton symporter, EC 2.A.37.-.-
   K+ [extracellular space] + H+ [extracellular space] ⇌ K+ [cytosol] + H+ [cytosol]
   Genes: DAB20062.1 or DAB20061.1

19. oligopeptide-transporting ATPase, EC 3.6.3.23, 3.A.1.5.-
   Gly-Met [extracellular space] + H2O [cytosol] + ATP [cytosol] → Gly-Met [cytosol] + ADP [cytosol] + Phosphate [cytosol] + H+ [cytosol]
   Genes: DAB24417.1

20. Transport of deoxyadenosine, extracellular
   Deoxyadenosine [extracellular space] + H+ [extracellular space] ⇌ Deoxyadenosine [cytosol] + H+ [cytosol]
   Genes: DAB21813.1 or DAB21812.1

21. Uridine permease
   Uridine [extracellular space] + H+ [extracellular space] ⇌ H+ [cytosol] + Uridine [cytosol]
   Genes: DAB21813.1 or DAB21812.1

22. oligopeptide-transporting ATPase, EC 3.6.3.23, 3.A.1.5.-
   ala-L-asp-L [extracellular space] + H2O [cytosol] + ATP [cytosol] → ala-L-asp-L [cytosol] + ADP [cytosol] + Phosphate [cytosol] + H+ [cytosol]
   Genes: DAB24417.1

23. Transport of deoxycytidine, extracellular
   Deoxycytidine [extracellular space] + H+ [extracellular space] ⇌ H+ [cytosol] + Deoxycytidine [cytosol]
   Genes: DAB21813.1 or DAB21812.1

24. Gly-Phe ABC transporters, EC 3.A.1.5.-
   Gly-Phe [extracellular space] + H2O [cytosol] + ATP [cytosol] → ADP [cytosol] + Phosphate [cytosol] + H+ [cytosol] + Gly-Phe [cytosol]
   Genes: DAB24417.1

25. Gly-Cys ABC transporters, EC 3.A.1.5.-
   Gly-Cys [extracellular space] + H2O [cytosol] + ATP [cytosol] → ADP [cytosol] + Phosphate [cytosol] + H+ [cytosol] + Gly-Cys [cytosol]
   Genes: DAB20590.1 or DAB24417.1

26. deoxyguanosine transport in via proton symport (periplasm)
   Deoxyguanosine [extracellular space] + H+ [extracellular space] ⇌ H+ [cytosol] + Deoxyguanosine [cytosol]
   Genes: DAB21813.1 or DAB21812.1

27. oligopeptide-transporting ATPase, EC 3.6.3.23, 3.A.1.5.-
   Gly-Gln [extracellular space] + H2O [cytosol] + ATP [cytosol] → ADP [cytosol] + Phosphate [cytosol] + H+ [cytosol] + Gly-Gln [cytosol]
   Genes: DAB24417.1

28. deoxyinosine transport in via proton symport (periplasm)
   Deoxyinosine [extracellular space] + H+ [extracellular space] ⇌ Deoxyinosine [cytosol] + H+ [cytosol]
   Genes: DAB21813.1 or DAB21812.1

29. Maltose-ABC transport, EC 3.6.3.18, 3.6.3.19, 3.A.1.1.-
   Maltose [extracellular space] + H2O [cytosol] + ATP [cytosol] → ADP [cytosol] + Phosphate [cytosol] + H+ [cytosol] + Maltose [cytosol]
   Genes: DAB19815.1

30. Inorganic phosphate transporter, EC 2.A.20.-.-
   Phosphate [cytosol] + H+ [cytosol] → Phosphate [extracellular space] + H+ [extracellular space]
   Genes: DAB24253.1

31. Gly-Try ABC transporters, EC 3.A.1.5.-
   Gly-Tyr [extracellular space] + H2O [cytosol] + ATP [cytosol] → ADP [cytosol] + Phosphate [cytosol] + H+ [cytosol] + Gly-Tyr [cytosol]
   Genes: DAB24417.1

32. Proton sodium antiport
   H+ [cytosol] + Na+ [extracellular space] ⇌ H+ [extracellular space] + Na+ [cytosol]
   Genes: DAB21175.1 or DAB21175.1

33. Mercury (Hg+2) ABC transporter (periplasm)
   Hg2+ [cytosol] + H2O [cytosol] + ATP [cytosol] → Hg2+ [extracellular space] + ADP [cytosol] + Phosphate [cytosol] + H+ [cytosol]
   Genes: DAB21985.1

34. oligopeptide-transporting ATPase, EC 3.6.3.23, 3.A.1.5.-
   Ala-Leu [extracellular space] + H2O [cytosol] + ATP [cytosol] → ADP [cytosol] + Phosphate [cytosol] + H+ [cytosol] + Ala-Leu [cytosol]
   Genes: DAB24417.1

35. oligopeptide-transporting ATPase, EC 3.6.3.23
   gly-asp-L [extracellular space] + H2O [cytosol] + ATP [cytosol] → ADP [cytosol] + Phosphate [cytosol] + H+ [cytosol] + gly-asp-L [cytosol]
   Genes: DAB24417.1

36. Dipeptide transport via ABC system (gly-pro-L), EC 3.A.1.5.-
   gly-pro-L [extracellular space] + H2O [cytosol] + ATP [cytosol] → ADP [cytosol] + Phosphate [cytosol] + H+ [cytosol] + gly-pro-L [cytosol]
   Genes: DAB24417.1

37. sulfate transport in via proton symport, EC 2.A.53.-.-
   Sulfate [extracellular space] + H+ [extracellular space] ⇌ Sulfate [cytosol] + H+ [cytosol]
   Genes: DAB19486.1

38. Gly-Leu ABC transporters, EC 3.A.1.5.-
   Gly-Leu [extracellular space] + H2O [cytosol] + ATP [cytosol] → ADP [cytosol] + Phosphate [cytosol] + H+ [cytosol] + Gly-Leu [cytosol]
   Genes: DAB24417.1

39. Dipeptide transport via ABC system (gly-glu)
   gly-glu-L [extracellular space] + H2O [cytosol] + ATP [cytosol] → ADP [cytosol] + Phosphate [cytosol] + H+ [cytosol] + gly-glu-L [cytosol]
   Genes: DAB24417.1

40. oligopeptide-transporting ATPase, EC 3.6.3.23, 3.A.1.5.-
   Ala-Gln [extracellular space] + H2O [cytosol] + ATP [cytosol] → ADP [cytosol] + Phosphate [cytosol] + H+ [cytosol] + Ala-Gln [cytosol]
   Genes: DAB24417.1

41. Dipeptide transport via ABC system (met-ala), EC 3.A.1.5.-
   met-L-ala-L [extracellular space] + H2O [cytosol] + ATP [cytosol] → ADP [cytosol] + Phosphate [cytosol] + H+ [cytosol] + met-L-ala-L [cytosol]
   Genes: DAB24417.1

42. Dipeptide transport via ABC system (gly-asn), EC 3.A.1.5.-
   gly-asn-L [extracellular space] + H2O [cytosol] + ATP [cytosol] → gly-asn-L [cytosol] + ADP [cytosol] + Phosphate [cytosol] + H+ [cytosol]
   Genes: DAB24417.1

43. oligopeptide-transporting ATPase, EC 3.6.3.23, 3.A.1.5.-
   Ala-His [extracellular space] + H2O [cytosol] + ATP [cytosol] → ADP [cytosol] + Phosphate [cytosol] + H+ [cytosol] + Ala-His [cytosol]
   Genes: DAB24417.1

44. Mg2+-importing ATPase, EC 3.6.3.2, 7.2.2.m
   Mg [extracellular space] + H2O [cytosol] + ATP [cytosol] → Mg [cytosol] + ADP [cytosol] + Phosphate [cytosol] + H+ [cytosol]

45. ATP phosphohydrolase (ferric-ion-transporting), EC 3.6.3.30, 7.2.2.e
   fe3 [extracellular space] + H2O [cytosol] + ATP [cytosol] → fe3 [cytosol] + ADP [cytosol] + Phosphate [cytosol] + H+ [cytosol]

46. O2 transport via diffusion
   O2 [extracellular space] ⇌ O2 [cytosol]

47. CO2 transporter via diffusion
   CO2 [extracellular space] ⇌ CO2 [cytosol]

48. CoA transporter
   CoA [extracellular space] → CoA [cytosol]

49. calcium transport in/out via proton antiporter, EC 2.A.19.-.-
   Ca2+ [extracellular space] + H+ [cytosol] → Ca2+ [cytosol] + H+ [extracellular space]

50. NADH dehydrogenase (demethylmenaquinone-8 & 2.8 protons), EC 1.6.5.3
   NAD [cytosol] + 2.8 H+ [extracellular space] + 2-Demethylmenaquinol 8 [cytosol] → NADH [cytosol] + 3.8 H+ [cytosol] + 2-Demethylmenaquinone 8 [cytosol]

51. ARGt2
   L-Arginine [extracellular space] + H+ [extracellular space] → L-Arginine [cytosol] + H+ [cytosol]

52. Heme transport via ABC system
   H2O [cytosol] + ATP [cytosol] + Heme [extracellular space] → ADP [cytosol] + Phosphate [cytosol] + Heme [cytosol] + H+ [cytosol]

53. Thiamine transporter
   H+ [extracellular space] + Thiamin [extracellular space] → Thiamin [cytosol] + H+ [cytosol]

54. ZN2t4
   Zn2+ [extracellular space] + H+ [cytosol] + K+ [cytosol] → Zn2+ [cytosol] + H+ [extracellular space] + K+ [extracellular space]

55. L-tryptophan transport in via proton symport, EC 2.A.3.1.-
   L-Tryptophan [extracellular space] + H+ [extracellular space] → L-Tryptophan [cytosol] + H+ [cytosol]

56. Tetradecanoate transport via proton symport
   H+ [extracellular space] + Myristic acid [extracellular space] → H+ [cytosol] + Myristic acid [cytosol]

57. manganese transport in via proton symport, EC 2.A.55.-.-
   Mn2+ [extracellular space] + H+ [extracellular space] → Mn2+ [cytosol] + H+ [cytosol]

58. cobalt (Co+2) transport via diffusion (extracellular to periplasm)
   Co2+ [extracellular space] → Co2+ [cytosol]

59. Biotin ABC transporter
   H2O [cytosol] + ATP [cytosol] + BIOT [extracellular space] → ADP [cytosol] + Phosphate [cytosol] + H+ [cytosol] + BIOT [cytosol]

60. 1,2 diacylglycerol transport via flipping (periplasm to cytoplasm, n-C18:0)
   1,2-Diacyl-sn-glycerol dioctadecanoyl [extracellular space] → 1,2-Diacyl-sn-glycerol dioctadecanoyl [cytosol]

61. Reduced glutathione via ABC system (periplasm), EC 7.4.2.i
   H2O [cytosol] + ATP [cytosol] + GSH [extracellular space] → ADP [cytosol] + Phosphate [cytosol] + GSH [cytosol] + H+ [cytosol]

62. Chloride/proton antiport
   H+ [cytosol] + 2 Cl- [extracellular space] → H+ [extracellular space] + 2 Cl- [cytosol]

63. L-glutamine transport in via proton antiport (vacuolar)
   L-Glutamine [cytosol] + H+ [extracellular space] → L-Glutamine [extracellular space] + H+ [cytosol]

64. magnesium (Mg+2) transport in/out via proton antiport (periplasm)
   2 H+ [cytosol] + Mg [extracellular space] → 2 H+ [extracellular space] + Mg [cytosol]

65. TRANS-RXNBWI-115525
   H+ [cytosol] + fe3 [extracellular space] → H+ [extracellular space] + fe3 [cytosol]

66. Transport of Fe2+
   H+ [extracellular space] + Fe2+ [extracellular space] → H+ [cytosol] + Fe2+ [cytosol]

67. Copper transport via ABC system
   Cu2+ [extracellular space] + H2O [cytosol] + ATP [cytosol] → Cu2+ [cytosol] + ADP [cytosol] + Phosphate [cytosol] + H+ [cytosol]
   Genes: DAB21985.1

68. Copper-transporting ATPase, EC 3.6.3.-, 3.6.3.4, 3.A.3.-.-
   H2O [cytosol] + ATP [cytosol] + Cu2+ [cytosol] → ADP [cytosol] + Phosphate [cytosol] + Cu2+ [extracellular space] + H+ [cytosol]
   Genes: DAB21985.1

69. cytochrome-aa oxidase (2 protons translocated)
   cytochrome-aa-red [cytosol] + 0.5 O2 [cytosol] + 4 H+ [cytosol] → cytochrome-aa-ox [cytosol] + H2O [cytosol] + 2 H+ [extracellular space]

70. cytochrome-aa reductase (menaquinol: 2 protons)
   Menaquinol 8 [cytosol] + cytochrome-aa-ox [cytosol] → 2 H+ [extracellular space] + Menaquinone 8 [cytosol] + cytochrome-aa-red [cytosol]